Cardiolipin Biosynthesis CL(i-15:0/i-17:0/i-21:0/i-21:0) (PW550196)

Organism: Mus musculus
Category: Metabolic
Propagated by homology from PW478296

Summary:
Cardiolipin (CL) is an important component of the inner mitochondrial membrane where it constitutes about 20% of the total lipid composition. It is essential for the optimal function of numerous enzymes that are involved in mitochondrial energy metabolism (Wikipedia). Cardiolipin biosynthesis occurs mainly in the mitochondria, but there also exists an alternative synthesis route for CDP-diacylglycerol that takes place in the endoplasmic reticulum. This second route may supplement this pathway. All membrane-localized enzymes are coloured dark green in the image. First, dihydroxyacetone phosphate (or glycerone phosphate) from glycolysis is used by the cytosolic enzyme glycerol-3-phosphate dehydrogenase [NAD(+)] to synthesize sn-glycerol 3-phosphate. Second, the mitochondrial outer membrane enzyme glycerol-3-phosphate acyltransferase esterifies an acyl-group to the sn-1 position of sn-glycerol 3-phosphate to form 1-acyl-sn-glycerol 3-phosphate (lysophosphatidic acid or LPA). Third, the enzyme 1-acyl-sn-glycerol-3-phosphate acyltransferase converts LPA into phosphatidic acid (PA or 1,2-diacyl-sn-glycerol 3-phosphate) by esterifying an acyl-group to the sn-2 position of the glycerol backbone. PA is then transferred to the inner mitochondrial membrane to continue cardiolipin synthesis. Fourth, magnesium-dependent phosphatidate cytidylyltransferase catalyzes the conversion of PA into CDP-diacylglycerol. Fifth, CDP-diacylglycerol--glycerol-3-phosphate 3-phosphatidyltransferase synthesizes phosphatidylglycerophosphate (PGP). Sixth, phosphatidylglycerophosphatase and protein-tyrosine phosphatase dephosphorylates PGP to form phosphatidylglycerol (PG). Last, cardiolipin synthase catalyzes the synthesis of cardiolipin by transferring a phosphatidyl group from a second CDP-diacylglycerol to PG. It requires a divalent metal cation cofactor.

Proteins:
Glycerol-3-phosphate dehydrogenase [NAD(+)], cytoplasmic (Gpd1, P13707); Glycerol-3-phosphate dehydrogenase [NAD(+)], cytoplasmic (Gpd1, Q5DTS5); 1-Acyl-sn-glycerol-3-phosphate acyltransferase epsilon (Agpat5, Q9D1E8); 1-acyl-sn-glycerol-3-phosphate acyltransferase epsilon (Agpat5, Q8CGN6); Phosphatidate cytidylyltransferase 2 (Cds2, Q99L43); Phosphatidate cytidylyltransferase 2 (Cds2, Q6NSU1); CDP-diacylglycerol--glycerol-3-phosphate 3-phosphatidyltransferase, mitochondrial (Pgs1, Q8BHF7); CDP-diacylglycerol--glycerol-3-phosphate 3-phosphatidyltransferase, mitochondrial (Pgs1, Q8R4R7); Phosphatidylglycerophosphatase and protein-tyrosine phosphatase 1 (Ptpmt1, Q66GT5); Phosphatidylglycerophosphatase and protein-tyrosine phosphatase 1 (Ptpmt1, Q9D622); Glycerol-3-phosphate acyltransferase; Cardiolipin synthase

Genes in the diagram:
Gpam, Crls1

Metabolites:
CDP-DG(i-15:0/i-17:0); CDP-DG(i-21:0/i-21:0); Coenzyme A; Cytidine monophosphate; Cytidine triphosphate; Dihydroxyacetone phosphate; Glycerol 3-phosphate; Hydrogen Ion; Isoheptadecanoyl-CoA; Isopentadecanoyl-CoA; LysoPA(i-15:0/0:0); NAD; NADH; PA(i-15:0/i-17:0); PG(16:0/16:0); Phosphate; Pyrophosphate; Water

Reactions among these elements:
1. Dihydroxyacetone phosphate + NADH => Glycerol 3-phosphate + NAD; enzyme: Glycerol-3-phosphate dehydrogenase [NAD(+)], cytoplasmic (Gpd1)
2. Isopentadecanoyl-CoA + Glycerol 3-phosphate => Coenzyme A + LysoPA(i-15:0/0:0); enzyme: Glycerol-3-phosphate acyltransferase